AGORA2 Salmonella enterica subsp enterica serovar Schwarzengrund str SL480: Sulfur metabolism
Organism: Salmonella enterica subsp enterica serovar Schwarzengrund str SL480
12 reactions and 19 genes.

1. S-Alkyl-L-cysteine S-oxide alkyl-sulfenate-lyase
   S-Alkyl-L-cysteine S-oxide ⇌ 2-aminoacrylic acid + Alkyl sulfenate  (cytosol)
   Genes: WP_000130276.1 or SESB_RS15475

2. thiol-containing-reductant:hydroperoxide oxidoreductase
   2 Aryl thiol + Hydroperoxide ⇌ H2O + alcohol + Oxidized thiol-containing reductant (R-S-S-R)  (cytosol)
   Genes: WP_001068686.1 or WP_000152297.1

3. 2-mercaptoethanesulfonate,acetoacetate:NADP+ oxidoreductase
   Acetoacetate + Coenzyme M + NADP+ ⇌ CO2 + NADPH + 2-(2-Oxopropylthio)ethanesulfonate  (cytosol)
   Genes: WP_000537406.1

4. S-Methyl-3-phospho-1-thio-D-glycerate phosphohydrolase
   H2O + S-Methyl-3-phospho-1-thio-D-glycerate ⇌ H+ + S-Methyl-1-thio-D-glycerate + phosphate  (cytosol)
   Genes: SESB_RS02315 or WP_000359647.1

5. Sulfoacetaldehyde acetyltransferase, EC 2.3.3.15
   phosphate + Sulfoacetaldehyde → Acetyl phosphate + H+ + Sulfite  (cytosol)
   Genes: WP_001285878.1 or SESB_RS12665

6. sulfite reductase (NADPH2), EC 1.8.2.2
   3 H2O + Hydrogen sulfide + 3 NADP+ ⇌ 5 H+ + 3 NADPH + Sulfite  (cytosol)
   Genes: SESB_RS06225 and SESB_RS06220

7. Thiosulfate Sulfurtransferase, EC 2.8.1.1
   hydrogen cyanide + thiosulfate(2-) ⇌ H+ + Sulfite + thiocyanate  (cytosol)
   Genes: SESB_RS02495

8. Thiosulfate thiol sulfurtransferase
   2 Reduced glutathione + thiosulfate(2-) ⇌ Oxidized glutathione + Hydrogen sulfide + Sulfite  (cytosol)
   Genes: WP_000143864.1

9. Sulfate adenyltransferase, EC 2.7.7.4
   ATP + GTP + H2O + sulfate → 5-adenylyl sulfate(2-) + GDP + phosphate + Diphosphate  (cytosol)
   Genes: (SESB_RS06160 or WP_000436059.1) and SESB_RS06155

10. 3-Phosphoadenylylsulfate:triglucosyl-1-O-alkyl-2-O-acylglycerol 6-sulfotransferase
   alpha-D-Glucosyl-1,6-alpha-D-glucosyl-1,6-alpha-D-glucosyl-1,3-1-O- alkyl-2-O-acylglycerol + Phosphoadenosine phosphosulfate ⇌ 6-Sulfo-alpha-D-glucosyl-1,6-alpha-D-glucosyl-1,6-alpha-D-glucosyl- 1,3-1-O-alkyl-2-O-acylglycerol + H+ + adenosine 3,5-bismonophosphate(4-)  (cytosol)
   Genes: WP_000899639.1

11. AMP,sulfite:thioredoxin-disulfide oxidoreductase(adenosine-5-phosphosulfate-forming), EC 1.8.4.10
   H2O + Phosphoadenosine phosphosulfate + Reduced thioredoxin → AMP + 2 H+ + phosphate + Sulfite + Oxidized thioredoxin  (cytosol)
   Genes: SESB_RS06215 and unknown gene

12. Thioredoxin reductase (EC 1.8.1.9)
   H+ + NADPH + Oxidized thioredoxin ⇌ NADP+ + Reduced thioredoxin  (cytosol)
   Genes: SESB_RS10040

Genes: WP_000130276.1, SESB_RS15475, WP_001068686.1, WP_000152297.1, WP_000537406.1, SESB_RS02315, WP_000359647.1, SESB_RS06215, WP_001285878.1, SESB_RS12665, SESB_RS06160, WP_000436059.1, SESB_RS06155, SESB_RS06225, SESB_RS06220, WP_000899639.1, SESB_RS02495, SESB_RS10040, WP_000143864.1